One subsystem of bin.5.orig (franciscozorrilla/metaGEM), a genome-scale metabolic model of an organism or community that the file does not name: 7 reactions and 4 genes.
The model file names no subsystems; reactions are grouped by the subsystem or pathway that their identifiers have in BiGG, VMH, KEGG or MetaCyc, so a group may be only a fragment of its pathway.

reaction | equation | compartment | EC | gene rule | PMID
Alkaline phosphatase  Dihydroneopterin | 2-Amino-4-hydroxy-6-(erythro-1,2,3-trihydroxypropyl)dihydropteridine triphosphate + 3 H2O => Dihydroneopterin + 2 H+ + 3 Phosphate | cytosol | 3.1.3.1 | - | -
Formate-tetrahydrofolate ligase | ATP + Formate + 5,6,7,8-Tetrahydrofolate => 10-Formyltetrahydrofolate + ADP + Phosphate | cytosol | 6.3.4.3 | NODE_1968_length_2288_cov_2_030900 | -
Methenyltetrahydrofolate cyclohydrolase | H2O + 5,10-Methenyltetrahydrofolate <=> 10-Formyltetrahydrofolate + H+ | cytosol | 3.5.4.9 | - | -
Glycolaldehyde dehydrogenase | Glycolaldehyde + H2O + NAD+ => Glycolate + 2 H+ + NADH | cytosol | 1.2.1.21 | - | -
2-amino-4-hydroxy-6-hydroxymethyldihydropteridine diphosphokinase | ATP + 2 Amino 4 hydroxy 6 hydroxymethyl 7 8 dihydropteridine => AMP + H+ + 2 Amino 4 hydroxy 6 hydroxymethyl 7 8 dihydropteridine diphosphate C7H8N5O8P2 | cytosol | - | NODE_3304_length_1664_cov_2_602859 | -
Dihydropteroate synthase | 4-Aminobenzoate + 2 Amino 4 hydroxy 6 hydroxymethyl 7 8 dihydropteridine diphosphate C7H8N5O8P2 => Dihydropteroate + Diphosphate | cytosol | 2.5.1.15 | NODE_7239_length_1043_cov_1_748988 | -
Methylenetetrahydrofolate dehydrogenase  NAD | 5,10-Methylenetetrahydrofolate + NAD+ => 5,10-Methenyltetrahydrofolate + NADH | cytosol | 1.5.1.15 | NODE_3479_length_1612_cov_2_743096 | -

Subsystem: Folate Metabolism